A KEGG organism pathway
Organism: Leptolyngbya sp. IPPAS B-1204 (Prokaryotes > Bacteria > Cyanobacteriota > Leptolyngbya)
Genes are placed on KEGG's reference pathway by orthology. The organism may not use every step.
Only part of this genome's gene assignments is listed here.

Reaction sequence 1 (genes listed for only part of it)
1. Oxaloacetate => Phosphoenolpyruvate. Reaction R00431 or R00726 or R00341.
2. Phosphoenolpyruvate <=> 2-Phospho-D-glycerate. 2-Phospho-D-glycerate <=> Phosphoenolpyruvate + H2O (R00658, EC 4.2.1.11). Catalysed by enolase 1/2/3: eno (EDM05_008590).
3. 2-Phospho-D-glycerate <=> 3-Phospho-D-glycerate (R01518, EC 5.4.2.12). Catalysed by 2,3-bisphosphoglycerate-independent phosphoglycerate mutase: gpmI (EDM05_028755).
4. 3-Phospho-D-glycerate <=> 3-Phospho-D-glyceroyl phosphate. Reaction R01512.
5. 3-Phospho-D-glyceroyl phosphate <=> D-Glyceraldehyde 3-phosphate. Reaction R01061 or R01063.
6. D-Glyceraldehyde 3-phosphate <=> Glycerone phosphate (R01015, EC 5.3.1.1). Catalysed by triosephosphate isomerase (TIM): tpiA (EDM05_048730).
7. Glycerone phosphate + D-Glyceraldehyde 3-phosphate <=> D-Fructose 1,6-bisphosphate. D-Fructose 1,6-bisphosphate <=> Glycerone phosphate + D-Glyceraldehyde 3-phosphate (R01068, EC 4.1.2.13). Catalysed by fructose-bisphosphate aldolase, class II: fba (EDM05_029415).
8. D-Fructose 1,6-bisphosphate => D-Fructose 6-phosphate. D-Fructose 1,6-bisphosphate + H2O <=> D-Fructose 6-phosphate + Orthophosphate (R00762, EC 3.1.3.11). Catalysed by fructose-1,6-bisphosphatase I: fbp (EDM05_68725).

Further reactions
- Phosphoenolpyruvate => Pyruvate. ATP + Pyruvate <=> ADP + Phosphoenolpyruvate (R00200, EC 2.7.1.40). Catalysed by pyruvate kinase: pyk (EDM05_041290), pyk (EDM05_62135).
- Pyruvate + Thiamin diphosphate => 2-(alpha-Hydroxyethyl)thiamine diphosphate. Pyruvate + Thiamin diphosphate <=> 2-(alpha-Hydroxyethyl)thiamine diphosphate + CO2 (R00014, EC 1.2.4.1). Catalysed by pyruvate dehydrogenase E1 component subunit beta: EDM05_055160.
- 2-(alpha-Hydroxyethyl)thiamine diphosphate + Enzyme N6-(lipoyl)lysine <=> [Dihydrolipoyllysine-residue acetyltransferase] S-acetyldihydrolipoyllysine + Thiamin diphosphate (R03270, EC 1.2.4.1). Catalysed by pyruvate dehydrogenase E1 component subunit beta: EDM05_055160.
- Enzyme N6-(dihydrolipoyl)lysine <=> Enzyme N6-(lipoyl)lysine. Enzyme N6-(dihydrolipoyl)lysine + NAD+ <=> Enzyme N6-(lipoyl)lysine + NADH + H+ (R07618, EC 1.8.1.4). Catalysed by dihydrolipoyl dehydrogenase: lpdA (EDM05_58075).
- Acetate => Acetyl-CoA. ATP + Acetate + CoA <=> AMP + Diphosphate + Acetyl-CoA (R00235, EC 6.2.1.1). Catalysed by acetyl-CoA synthetase: acs (EDM05_56190).
- D-Glucose 1-phosphate <=> alpha-D-Glucose 6-phosphate (R00959, EC 5.4.2.2). Catalysed by phosphoglucomutase: pgm (EDM05_66700).

This pathway is Glycolysis / Gluconeogenesis - Leptolyngbya sp. IPPAS B-1204.
KEGG pathway lepi00010
Class: Metabolism > Carbohydrate metabolism

Glycolysis is the process of converting glucose into pyruvate and generating small amounts of ATP (energy) and NADH (reducing power). It is a central pathway that produces important precursor metabolites: six-carbon compounds of glucose-6P and fructose-6P and three-carbon compounds of glycerone-P, glyceraldehyde-3P, glycerate-3P, phosphoenolpyruvate, and pyruvate. Acetyl-CoA, another important precursor metabolite, is produced by oxidative decarboxylation of pyruvate. When the enzyme genes of this pathway are examined in completely sequenced genomes, the reaction steps of three-carbon compounds from glycerone-P to pyruvate form a conserved core module, which is found in almost all organisms and which sometimes contains operon structures in bacterial genomes. Gluconeogenesis is a synthesis pathway of glucose from noncarbohydrate precursors. It is essentially a reversal of glycolysis with minor variations of alternative paths.
